Pyrimidine metabolism in Propionibacterium acnes TypeIA2 P.acn33
Subsystem of Path2Models BMID000000141936, a genome-scale metabolic model of Propionibacterium acnes TypeIA2 P.acn33. It holds 74 reactions and 73 genes.
The model assigns no subsystems; reactions are grouped by the KEGG pathway of their KEGG reaction, so a group may be only a fragment of its pathway. Arrows are two-way because the pipeline did not curate directions.

reaction | equation | compartment | EC | gene rule | PMID
MNXR56029_i: ATP:UMP phosphotransferase | UDP + ADP ⇌ ATP + UMP(2-) | intracellular | 2.7.4.14, 2.7.4.22, 2.7.4.25, 2.7.4.4 | TIA2EST2_07535 or TIA2EST2_05925 or MetaCyc_GJX4_1175_MONOMER or MetaCyc_GJX4_1503_MONOMER | -
MNXR56037_i: UMP:diphosphate phospho-alpha-D-ribosyltransferase | uracil + 5-phosphoribosyl diphosphate ⇌ diphosphate(3-) + UMP(2-) | intracellular | 2.4.2.9 | TIA2EST2_04860 or TIA2EST2_10595 or MetaCyc_GJX4_960_MONOMER or MetaCyc_GJX4_2113_MONOMER | -
MNXR55810_i: Orotidine-5'-phosphate:diphosphate phospho-alpha-D-ribosyl-transferase | orotate + 5-phosphoribosyl diphosphate ⇌ diphosphate(3-) + orotidine 5'-phosphate(3-) | intracellular | 2.4.2.10 | TIA2EST2_04900 or MetaCyc_GJX4_968_MONOMER | -
MNXR3967_i: orotidine-5'-phosphate carboxy-lyase (UMP-forming) | H(+) + orotidine 5'-phosphate(3-) ⇌ CO(2) + UMP(2-) | intracellular | 4.1.1.23 | TIA2EST2_04895 or MetaCyc_GJX4_967_MONOMER | -
MNXR5306_i: ATP:uridine 5'-phosphotransferase | H(+) + ADP + UMP(2-) ⇌ uridine + ATP | intracellular | 2.7.1.48 | TIA2EST2_08395 or MetaCyc_GJX4_1675_MONOMER | -
MNXR59210_i: UTP:uridine 5'-phosphotransferase | 2 H(+) + UDP + UMP(2-) ⇌ UTP (3-) + uridine | intracellular | 2.7.1.48 | TIA2EST2_08395 | -
MNXR56043_i: GTP:uridine 5'-phosphotransferase | H(+) + uridine + GTP ⇌ H(+) + GDP(2-) + UMP(2-) | intracellular | 2.7.1.48 | TIA2EST2_08395 or MetaCyc_GJX4_1675_MONOMER | -
MNXR55181_i: GTP:cytidine 5'-phosphotransferase | H(+) + cytidine + GTP ⇌ H(+) + GDP(2-) + CMP | intracellular | 2.7.1.-, 2.7.1.48 | TIA2EST2_08395 | -
MNXR56044_i: ITP:uridine 5'-phosphotransferase | 2 H(+) + UMP(2-) + IDP ⇌ uridine + ITP(3-) | intracellular | 2.7.1.48 | TIA2EST2_08395 | -
MNXR59209_i: ITP:cytidine 5'-phosphotransferase | 2 H(+) + CMP + IDP ⇌ cytidine + ITP(3-) | intracellular | 2.7.1.48 | TIA2EST2_08395 | -
MNXR1376_i: ATP:cytidine 5'-phosphotransferase | H(+) + CMP + ADP ⇌ ATP + cytidine | intracellular | 2.7.1.-, 2.7.1.48, 2.7.1.76 | TIA2EST2_08395 | -
MNXR59163_i: UTP:cytidine 5'-phosphotransferase | 2 H(+) + UDP + CMP ⇌ UTP (3-) + cytidine | intracellular | 2.7.1.48 | TIA2EST2_08395 | -
MNXR59265_i: dATP:cytidine 5'-phosphotransferase | H(+) + CMP + dADP ⇌ dATP + cytidine | intracellular | 2.7.1.48 | TIA2EST2_08395 | -
MNXR59318_i: dGTP:cytidine 5'-phosphotransferase | 2 H(+) + CMP + dGDP ⇌ cytidine + dGTP(3-) | intracellular | 2.7.1.48 | TIA2EST2_08395 | -
MNXR59319_i: dTTP:cytidine 5'-phosphotransferase | 2 H(+) + dTDP + CMP ⇌ cytidine + dTTP(3-) | intracellular | 2.7.1.48 | TIA2EST2_08395 | -
MNXR59359_i: dCTP:cytidine 5'-phosphotransferase | 2 H(+) + CMP + dCDP ⇌ cytidine + dCTP(3-) | intracellular | 2.7.1.48 | TIA2EST2_08395 | -
MNXR59360_i: dUTP:cytidine 5'-phosphotransferase | 2 H(+) + CMP + dUDP ⇌ cytidine + dUTP(3-) | intracellular | 2.7.1.48 | TIA2EST2_08395 | -
MNXR3877_i: Cytidine-5'-monophosphate phosphohydrolase | H2O + CMP ⇌ cytidine + phosphate | intracellular | 3.1.3.1, 3.1.3.2, 3.1.3.5 | TIA2EST2_10130 | -
MNXR1374_i: Cytidine aminohydrolase | H(+) + H2O + cytidine ⇌ NH4(+) + uridine | intracellular | 3.5.4.5 | TIA2EST2_08420 or MetaCyc_GJX4_1680_MONOMER | -
MNXR1317_i: UTP:ammonia ligase (ADP-forming) | 2 H(+) + CTP(3-) + ADP + phosphate ⇌ UTP (3-) + NH4(+) + ATP | intracellular | 6.3.4.2 | TIA2EST2_06845 | -
MNXR1461_i: dCMP aminohydrolase | H(+) + H2O + dCMP(2-) ⇌ NH4(+) + dUMP | intracellular | 3.5.4.12, 3.5.4.14 | TIA2EST2_09495 | -
MNXR1816_i: dUTP nucleotidohydrolase | H2O + dUTP(3-) ⇌ H(+) + diphosphate(3-) + dUMP | intracellular | 3.6.1.19, 3.6.1.23 | TIA2EST2_05155 or TIA2EST2_02640 or TIA2EST2_08130 or MetaCyc_GJX4_1019_MONOMER | -
MNXR56041_i: ATP:dUMP phosphotransferase | dUDP + ADP ⇌ dUMP + ATP | intracellular | 2.7.4.14, 2.7.4.22, 2.7.4.25, 2.7.4.4, 2.7.4.9, 2.7.4.- | TIA2EST2_01180 | -
MNXR1812_i: ATP:deoxyuridine 5'-phosphotransferase | H(+) + dUMP + ADP ⇌ ATP + 2'-deoxyuridine | intracellular | 2.7.1.21, 2.7.1.76 | TIA2EST2_05130 or MetaCyc_GJX4_1014_MONOMER | -
MNXR1478_i: Deoxycytidine aminohydrolase | H(+) + H2O + 2'-deoxycytidine ⇌ NH4(+) + 2'-deoxyuridine | intracellular | 3.5.4.14, 3.5.4.5 | TIA2EST2_08420 or MetaCyc_GJX4_2111_MONOMER | -
MNXR1813_i: deoxyuridine:orthophosphate 2-deoxy-D-ribosyltransferase | 2'-deoxyuridine + phosphate ⇌ uracil + 2-deoxy-alpha-D-ribose 1-phosphate(2-) | intracellular | 2.4.2.1, 2.4.2.2, 2.4.2.23, 2.4.2.4 | TIA2EST2_08380 or TIA2EST2_06730 or MetaCyc_GJX4_1340_MONOMER | -
MNXR5093_i: thymidine:phosphate deoxy-alpha-D-ribosyltransferase | thymidine + phosphate ⇌ thymine + 2-deoxy-alpha-D-ribose 1-phosphate(2-) | intracellular | 2.4.2.2, 2.4.2.4 | TIA2EST2_06730 or MetaCyc_GJX4_1340_MONOMER | -
MNXR56054_i: uracil hydro-lyase (adding D-ribose 5-phosphate;pseudouridine-5'-phosphate-forming) | H2O + pseudouridine 5'-phosphate(2-) ⇌ uracil + D-ribose 5-phosphate | intracellular | 3.2.-.-, 4.2.1.70 | MetaCyc_GJX4_1358_MONOMER | -
MNXR4548_i: Uridine:phosphate alpha-D-ribosyltransferase | uridine + phosphate ⇌ uracil + alpha-D-ribose 1-phosphate(2-) | intracellular | 2.4.2.2, 2.4.2.3 | MetaCyc_GJX4_1340_MONOMER | -
MNXR1306_i: Cytosine aminohydrolase | H(+) + H2O + cytosine ⇌ NH4(+) + uracil | intracellular | 3.5.4.1 | - | -
MNXR1475_i: dCTP aminohydrolase | H(+) + H2O + dCTP(3-) ⇌ NH4(+) + dUTP(3-) | intracellular | 3.5.4.13, 3.5.4.14 | MetaCyc_GJX4_2111_MONOMER | -
MNXR59355_i: dUTP:uridine 5'-phosphotransferase | 2 H(+) + dUDP + UMP(2-) ⇌ uridine + dUTP(3-) | intracellular | 2.7.1.48 | TIA2EST2_08395 | -
MNXR4651_i: 2'-Deoxyuridine 5'-triphosphate:oxydized-thioredoxin 2'-oxidoreductase | thioredoxin disulfide + H2O + dUTP(3-) ⇌ UTP (3-) + thioredoxin | intracellular | 1.17.4.2 | TIA2EST2_10360 | -
MNXR55892_i: 2'-Deoxyuridine 5'-diphosphate:oxidized-thioredoxin 2'-oxidoreductase | thioredoxin + UDP ⇌ thioredoxin disulfide + H2O + dUDP | intracellular | 1.17.4.1 | TIA2EST2_05010 or TIA2EST2_10270 or TIA2EST2_10275 or MetaCyc_GJX4_990_MONOMER or MetaCyc_GJX4_2045_MONOMER or MetaCyc_GJX4_2046_MONOMER | -
MNXR55763_i: ATP:dUDP phosphotransferase | H(+) + ATP + dUDP ⇌ dUTP(3-) + ADP | intracellular | 2.7.4.6 | TIA2EST2_04060 or MetaCyc_GJX4_803_MONOMER | -
MNXR5117_i: NADPH:oxidized-thioredoxin oxidoreductase | H(+) + thioredoxin disulfide + NADPH ⇌ thioredoxin + NADP(+) | intracellular | 1.6.4.5, 1.8.1.9 | TIA2EST2_11240 or MetaCyc_GJX4_2245_MONOMER | -
MNXR4649_i: 2'-Deoxyuridine 5'-triphosphate:oxydized-thioredoxin 2'-oxidoreductase | thioredoxin + CTP(3-) ⇌ thioredoxin disulfide + H2O + dCTP(3-) | intracellular | 1.17.4.2 | TIA2EST2_10360 | -
MNXR59354_i: dCTP:uridine 5'-phosphotransferase | 2 H(+) + dCDP + UMP(2-) ⇌ uridine + dCTP(3-) | intracellular | 2.7.1.48 | TIA2EST2_08395 | -
MNXR55764_i: ATP:dCDP phosphotransferase | H(+) + ATP + dCDP ⇌ dCTP(3-) + ADP | intracellular | 2.7.4.6 | TIA2EST2_04060 or MetaCyc_GJX4_803_MONOMER | -
MNXR14584_i: Deoxycytidine triphosphate:DNA deoxynucleotidyltransferase (DNA-directed) | diphosphate(3-) + DNA ⇌ dCTP(3-) + DNA | intracellular | 2.7.7.7 | TIA2EST2_00010 or TIA2EST2_00985 or TIA2EST2_01185 or TIA2EST2_03570 or TIA2EST2_03835 or TIA2EST2_04385 or TIA2EST2_05620 | -
MNXR14585_i: deoxythymidine triphosphate:DNA deoxynucleotidyltransferase (DNA-directed) | diphosphate(3-) + DNA ⇌ dTTP(3-) + DNA | intracellular | 2.7.7.7 | TIA2EST2_00010 or TIA2EST2_00985 or TIA2EST2_01185 or TIA2EST2_03570 or TIA2EST2_03835 or TIA2EST2_04385 or TIA2EST2_05620 | -
MNXR59320_i: dTTP:uridine 5'-phosphotransferase | 2 H(+) + dTDP + UMP(2-) ⇌ uridine + dTTP(3-) | intracellular | 2.7.1.48 | TIA2EST2_08395 | -
MNXR55761_i: ATP:dTDP phosphotransferase | H(+) + dTDP + ATP ⇌ dTTP(3-) + ADP | intracellular | 2.7.4.6 | TIA2EST2_04060 | -
MNXR59266_i: dATP:uridine 5'-phosphotransferase | H(+) + dADP + UMP(2-) ⇌ dATP + uridine | intracellular | 2.7.1.48 | TIA2EST2_08395 | -
MNXR59295_i: dGTP:uridine 5'-phosphotransferase | 2 H(+) + dGDP + UMP(2-) ⇌ uridine + dGTP(3-) | intracellular | 2.7.1.48 | TIA2EST2_08395 | -
MNXR3875_i: Uridine 5'-monophosphate phosphohydrolase | H2O + UMP(2-) ⇌ uridine + phosphate | intracellular | 3.1.3.1, 3.1.3.2, 3.1.3.25, 3.1.3.31, 3.1.3.5, 3.1.4.16 | TIA2EST2_10130 | -
MNXR55890_i: 2'-Deoxycytidine diphosphate:oxidized-thioredoxin 2'-oxidoreductase | thioredoxin + CDP ⇌ thioredoxin disulfide + H2O + dCDP | intracellular | 1.17.4.1 | TIA2EST2_05010 or TIA2EST2_10270 or TIA2EST2_10275 | -
MNXR55188_i: ATP:dCMP phosphotransferase | dCDP + ADP ⇌ dCMP(2-) + ATP | intracellular | 2.7.4.14, 2.7.4.25, 2.7.4.- | TIA2EST2_05925 or MetaCyc_GJX4_1175_MONOMER | -
MNXR3876_i: 2'-Deoxycytidine 5'-monophosphate phosphohydrolase | H2O + dCMP(2-) ⇌ 2'-deoxycytidine + phosphate | intracellular | 3.1.3.-, 3.1.3.5 | TIA2EST2_10130 | -
MNXR55753_i: dCDP nucleotidohydrolase | H2O + dCDP ⇌ H(+) + dCMP(2-) + phosphate | intracellular | 3.6.1.12, 3.6.1.15, 3.6.1.19, 3.6.1.6, 3.6.1.9 | TIA2EST2_05925 | -
MNXR59158_i: UTP:RNA uridylyltransferase | diphosphate(3-) + A 3'-phosphopolynucleotide ⇌ UTP (3-) + A 3'-phosphopolynucleotide | intracellular | 2.7.7.48, 2.7.7.52, 2.7.7.6 | TIA2EST2_05835 or TIA2EST2_08900 or TIA2EST2_09155 or TIA2EST2_09160 | -
MNXR59153_i: polyribonucleotide:phosphate uridylyltransferase | UDP + A 3'-phosphopolynucleotide ⇌ A 3'-phosphopolynucleotide + phosphate | intracellular | 2.7.7.8 | TIA2EST2_07295 | -
MNXR59157_i: CTP:RNA cytidylyltransferase (DNA-directed) | A 3'-phosphopolynucleotide + CTP(3-) ⇌ diphosphate(3-) + A 3'-phosphopolynucleotide | intracellular | 2.7.7.48, 2.7.7.6 | TIA2EST2_05835 or TIA2EST2_08900 or TIA2EST2_09155 or TIA2EST2_09160 | -
MNXR59155_i: polyribonucleotide:phosphate cytidylyltransferase | CDP + A 3'-phosphopolynucleotide ⇌ A 3'-phosphopolynucleotide + phosphate | intracellular | 2.7.7.8 | TIA2EST2_07295 | -
MNXR3903_i: Uridine triphosphate pyrophosphohydrolase | H(+) + diphosphate(3-) + UMP(2-) ⇌ UTP (3-) + H2O | intracellular | 3.1.3.31, 3.1.4.1, 3.6.1.19, 3.6.1.23, 3.6.1.8, 3.6.1.9 | TIA2EST2_02640 or TIA2EST2_08130 | -
MNXR55759_i: ATP:UDP phosphotransferase | H(+) + UDP + ATP ⇌ UTP (3-) + ADP | intracellular | 2.7.4.6 | TIA2EST2_04060 or MetaCyc_GJX4_803_MONOMER | -
MNXR32700_i: UTP:L-glutamine amido-ligase (ADP-forming) | 2 H(+) + CTP(3-) + ADP + L-glutamate + phosphate ⇌ UTP (3-) + H2O + ATP + L-glutamine zwitterion | intracellular | 6.3.4.2 | TIA2EST2_06845 or MetaCyc_GJX4_1363_MONOMER | -
MNXR33037_i: hydrogen-carbonate:L-glutamine amido-ligase (ADP-forming, carbamate-phosphorylating) | H2O + 2 ATP + L-glutamine zwitterion + bicarbonate ⇌ 2 H(+) + carbamoyl phosphate(2-) + 2 ADP + L-glutamate + phosphate | intracellular | 6.3.5.5 | TIA2EST2_04875 or TIA2EST2_04880 or MetaCyc_GJX4_963_MONOMER or MetaCyc_GJX4_964_MONOMER | -
MNXR856_i: carbamoyl-phosphate:L-aspartate carbamoyltransferase | H(+) + N-carbamoyl-L-aspartate(2-) + phosphate ⇌ carbamoyl phosphate(2-) + L-aspartate(1-) | intracellular | 2.1.3.2 | TIA2EST2_04865 or MetaCyc_GJX4_961_MONOMER | -
MNXR55756_i: UTP phosphohydrolase | H(+) + H(+) + UDP + phosphate ⇌ UTP (3-) + H2O | intracellular | 3.1.3.31, 3.1.3.8, 3.6.1.15, 3.6.1.28, 3.6.1.3, 3.6.1.39, 3.6.1.5, 3.6.1.6, 3.6.1.9, 3.6.3.44, 3.6.4.1, 3.6.4.12, 3.6.4.13, 3.6.4.2, 3.6.4.8, 3.6.4.9 | MetaCyc_GJX4_1624_MONOMER | -
MNXR5095_i: 5,10-Methylenetetrahydrofolate:dUMP C-methyltransferase | (6R)-5,10-methylenetetrahydrofolate + dUMP ⇌ dTMP + dihydrofolate(2-) | intracellular | 2.1.1.45 | TIA2EST2_08125 or MetaCyc_GJX4_1623_MONOMER | -
MNXR55303_i: ATP:dTMP phosphotransferase | dTDP + ADP ⇌ dTMP + ATP | intracellular | 2.7.4.12, 2.7.4.9 | TIA2EST2_01180 or MetaCyc_GJX4_231_MONOMER | -
MNXR3878_i: Thymidylate 5'-phosphohydrolase | H2O + dTMP ⇌ thymidine + phosphate | intracellular | 3.1.3.35, 3.1.3.5 | TIA2EST2_10130 | -
MNXR5091_i: ATP:thymidine 5'-phosphotransferase | H(+) + dTMP + ADP ⇌ ATP + thymidine | intracellular | 2.7.1.21 | TIA2EST2_05130 or MetaCyc_GJX4_1014_MONOMER | -
MNXR55754_i: UDP phosphohydrolase | UDP + H2O ⇌ H(+) + UMP(2-) + phosphate | intracellular | 3.1.3.31, 3.6.1.15, 3.6.1.22, 3.6.1.42, 3.6.1.5, 3.6.1.6, 3.6.1.9, 3.6.4.9 | - | -
MNXR9364_i: (S)-dihydroorotate:fumarate oxidoreductase | orotate + succinate(2-) ⇌ (S)-dihydroorotate + fumarate(2-) | intracellular | 1.3.98.1 | TIA2EST2_00800 or TIA2EST2_04890 or MetaCyc_GJX4_966_MONOMER or MetaCyc_GJX4_156_MONOMER | -
MNXR1576_i: (S)-dihydroorotate amidohydrolase | H2O + (S)-dihydroorotate ⇌ H(+) + N-carbamoyl-L-aspartate(2-) | intracellular | 3.5.2.3 | TIA2EST2_04870 or MetaCyc_GJX4_962_MONOMER | -
MNXR59294_i: (S)-dihydroorotate:quinone oxidoreductase | orotate + a quinol ⇌ a quinone + (S)-dihydroorotate | intracellular | 1.3.5.2 | TIA2EST2_00800 or TIA2EST2_04890 | -
MNXR5700_i: (S)-dihydroorotate:NAD+ oxidoreductase | H(+) + NADH(2-) + orotate ⇌ (S)-dihydroorotate + NAD(+) | intracellular | 1.3.1.14, 1.3.3.2, 1.3.99.11 | TIA2EST2_00800 or TIA2EST2_04890 or MetaCyc_GJX4_965_MONOMER or MetaCyc_GJX4_966_MONOMER | -
MNXR8046_i: ATP:pseudouridine 5'-phosphotransferase | H(+) + pseudouridine 5'-phosphate(2-) + ADP ⇌ ATP + pseudouridine | intracellular | 2.7.1.83 | MetaCyc_GJX4_1178_MONOMER | -
MNXR55760_i: ATP:CDP phosphotransferase | H(+) + CDP + ATP ⇌ CTP(3-) + ADP | intracellular | 2.7.4.3, 2.7.4.6 | TIA2EST2_04060 or MetaCyc_GJX4_803_MONOMER | -
MNXR55788_i: CTP phosphohydrolase | H2O + CTP(3-) ⇌ H(+) + CDP + phosphate | intracellular | 3.1.3.2, 3.1.3.8, 3.1.4.16, 3.1.4.37, 3.6.1.15, 3.6.1.28, 3.6.1.3, 3.6.1.5, 3.6.1.6, 3.6.1.9, 3.6.3.44, 3.6.4.1, 3.6.4.12, 3.6.4.13, 3.6.4.2, 3.6.4.8, 3.6.4.9 | MetaCyc_GJX4_1624_MONOMER | -
MNXR55182_i: ATP:CMP phosphotransferase | CDP + ADP ⇌ ATP + CMP | intracellular | 2.7.4.14, 2.7.4.25, 2.7.4.3 | TIA2EST2_05925 or MetaCyc_GJX4_1175_MONOMER | -
MNXR59079_i: CDP phosphohydrolase | H2O + CDP ⇌ H(+) + CMP + phosphate | intracellular | 3.1.3.2, 3.1.3.31, 3.1.4.16, 3.1.4.37, 3.6.1.15, 3.6.1.5, 3.6.1.6, 3.6.1.9, 3.6.4.9 | - | -

Genes: TIA2EST2_05010, TIA2EST2_10270, TIA2EST2_10275, MetaCyc_GJX4_990_MONOMER, MetaCyc_GJX4_2045_MONOMER, MetaCyc_GJX4_2046_MONOMER, TIA2EST2_07535, TIA2EST2_05925, MetaCyc_GJX4_1175_MONOMER, MetaCyc_GJX4_1503_MONOMER, TIA2EST2_04875, TIA2EST2_04880, MetaCyc_GJX4_963_MONOMER, MetaCyc_GJX4_964_MONOMER, TIA2EST2_04865, MetaCyc_GJX4_961_MONOMER, TIA2EST2_04870, MetaCyc_GJX4_962_MONOMER, TIA2EST2_00800, TIA2EST2_04890, MetaCyc_GJX4_966_MONOMER, MetaCyc_GJX4_156_MONOMER, TIA2EST2_04900, MetaCyc_GJX4_968_MONOMER, TIA2EST2_07295, TIA2EST2_05835, TIA2EST2_08900, TIA2EST2_09155, TIA2EST2_09160, TIA2EST2_04060, MetaCyc_GJX4_803_MONOMER, TIA2EST2_06845, MetaCyc_GJX4_1363_MONOMER, TIA2EST2_04860, TIA2EST2_10595, MetaCyc_GJX4_960_MONOMER, MetaCyc_GJX4_2113_MONOMER, TIA2EST2_08395, MetaCyc_GJX4_1675_MONOMER, TIA2EST2_10130, TIA2EST2_08420, MetaCyc_GJX4_1680_MONOMER, TIA2EST2_11240, MetaCyc_GJX4_2245_MONOMER, TIA2EST2_10360, TIA2EST2_00010, TIA2EST2_00985, TIA2EST2_01185, TIA2EST2_03570, TIA2EST2_03835, TIA2EST2_04385, TIA2EST2_05620, TIA2EST2_09495, TIA2EST2_05155, TIA2EST2_02640, TIA2EST2_08130, MetaCyc_GJX4_1019_MONOMER, TIA2EST2_01180, TIA2EST2_05130, MetaCyc_GJX4_1014_MONOMER, MetaCyc_GJX4_2111_MONOMER, TIA2EST2_08380, TIA2EST2_06730, MetaCyc_GJX4_1340_MONOMER, TIA2EST2_08125, MetaCyc_GJX4_1623_MONOMER, MetaCyc_GJX4_231_MONOMER, TIA2EST2_04895, MetaCyc_GJX4_967_MONOMER, MetaCyc_GJX4_965_MONOMER, MetaCyc_GJX4_1624_MONOMER, MetaCyc_GJX4_1178_MONOMER, MetaCyc_GJX4_1358_MONOMER